methylglyoxal degradation VI in an organism or community that the file does not name
Subsystem of filtered-Reactions.tbl (DriesClose/Validation-PaRMMoSaHN), a genome-scale metabolic model of an organism or community that the file does not name. It holds 5 reactions and 4 genes.

1. 1,2-Ethanediol:NAD+ oxidoreductase, EC 1.1.1.77
   NAD + 1,2-Ethanediol ⇌ H+ + NADH + Glycolaldehyde  (cytosol)
   Genes: KMAKEL_07150 or KMAKEL_11665 or KMAKEL_13690

2. Propane-1,2-diol:NAD+ oxidoreductase, EC 1.1.1.77
   NAD + 1,2-Propanediol ⇌ H+ + NADH + L-Lactaldehyde  (cytosol)
   Genes: KMAKEL_07150 or KMAKEL_11665 or KMAKEL_13690

3. (S)-Propane-1,2-diol:NAD+ oxidoreductase, EC 1.1.1.77
   NAD + (2S)-propane-1,2-diol ⇌ H+ + NADH + L-Lactaldehyde  (cytosol)
   Genes: KMAKEL_07150 or KMAKEL_11665 or KMAKEL_13690

4. (R)-Propane-1,2-diol:NAD+ oxidoreductase, EC 1.1.1.77
   NAD + (R)-1,2-Propanediol ⇌ H+ + NADH + D-Lactaldehyde  (cytosol)
   Genes: KMAKEL_07150 or KMAKEL_11665 or KMAKEL_13690

5. (R)-Lactaldehyde:NAD+ oxidoreductase, EC 1.1.1.78
   NAD + D-Lactaldehyde ⇌ H+ + NADH + 2-Oxopropanal  (cytosol)
   Genes: KMAKEL_16290